# Fatty acid metabolism - Bacillus sp. KH172YL63
KEGG pathway back01212
Organism: Bacillus sp. KH172YL63 (Prokaryotes > Bacteria > Bacilli > Bacillus)
Derived from the reference map by orthology, which does not show that the pathway is active here.
Only part of this genome's gene assignments is listed here.
Class: Pathway map

[Reactions]
* Acetyl-[acyl-carrier protein] + Malonyl-[acyl-carrier protein] => Acetoacetyl-[acp]. Acetyl-[acyl-carrier protein] + Malonyl-[acyl-carrier protein] <=> Acetoacetyl-[acp] + CO2 + Acyl-carrier protein (R04355, EC 2.3.1.179). Catalysed by 3-oxoacyl-[acyl-carrier-protein] synthase II: fabF (KH172YL63_11640).
* But-2-enoyl-[acyl-carrier protein] => Butyryl-[acp]. Butyryl-[acp] + NAD+ <=> But-2-enoyl-[acyl-carrier protein] + NADH + H+ (R04429, EC 1.3.1.9). Catalysed by enoyl-[acyl-carrier protein] reductase I: fabI (KH172YL63_11940).
* But-2-enoyl-[acyl-carrier protein] => Butyryl-[acp]. Butyryl-[acp] + NADP+ <=> But-2-enoyl-[acyl-carrier protein] + NADPH + H+ (R04430, EC 1.3.1.10). Catalysed by enoyl-[acyl-carrier protein] reductase I: fabI.
* Butyryl-[acp] + Malonyl-[acyl-carrier protein] => 3-Oxohexanoyl-[acp]. Butyryl-[acp] + Malonyl-[acyl-carrier protein] <=> 3-Oxohexanoyl-[acp] + CO2 + Acyl-carrier protein (R04952, EC 2.3.1.179). Catalysed by 3-oxoacyl-[acyl-carrier-protein] synthase II: fabF.
* trans-Hex-2-enoyl-[acp] => Hexanoyl-[acp]. Hexanoyl-[acp] + NAD+ <=> trans-Hex-2-enoyl-[acp] + NADH + H+ (R04955, EC 1.3.1.9). Catalysed by enoyl-[acyl-carrier protein] reductase I: fabI.
* trans-Hex-2-enoyl-[acp] => Hexanoyl-[acp]. Hexanoyl-[acp] + NADP+ <=> trans-Hex-2-enoyl-[acp] + NADPH + H+ (R04956, EC 1.3.1.10). Catalysed by enoyl-[acyl-carrier protein] reductase I: fabI.
* Hexanoyl-[acp] + Malonyl-[acyl-carrier protein] => 3-Oxooctanoyl-[acp]. Hexanoyl-[acp] + Malonyl-[acyl-carrier protein] <=> 3-Oxooctanoyl-[acp] + CO2 + Acyl-carrier protein (R04957, EC 2.3.1.179). Catalysed by 3-oxoacyl-[acyl-carrier-protein] synthase II: fabF.
* trans-Oct-2-enoyl-[acp] => Octanoyl-[acp]. Octanoyl-[acp] + NAD+ <=> trans-Oct-2-enoyl-[acp] + NADH + H+ (R04958, EC 1.3.1.9). Catalysed by enoyl-[acyl-carrier protein] reductase I: fabI.
* trans-Oct-2-enoyl-[acp] => Octanoyl-[acp]. Octanoyl-[acp] + NADP+ <=> trans-Oct-2-enoyl-[acp] + NADPH + H+ (R04959, EC 1.3.1.10). Catalysed by enoyl-[acyl-carrier protein] reductase I: fabI.
* Octanoyl-[acp] + Malonyl-[acyl-carrier protein] => 3-Oxodecanoyl-[acp]. Octanoyl-[acp] + Malonyl-[acyl-carrier protein] <=> 3-Oxodecanoyl-[acp] + CO2 + Acyl-carrier protein (R04960, EC 2.3.1.179). Catalysed by 3-oxoacyl-[acyl-carrier-protein] synthase II: fabF.
* trans-Dec-2-enoyl-[acp] => Decanoyl-[acp]. Decanoyl-[acp] + NAD+ <=> trans-Dec-2-enoyl-[acp] + NADH + H+ (R04961, EC 1.3.1.9). Catalysed by enoyl-[acyl-carrier protein] reductase I: fabI.
* trans-Dec-2-enoyl-[acp] => Decanoyl-[acp]. Decanoyl-[acp] + NADP+ <=> trans-Dec-2-enoyl-[acp] + NADPH + H+ (R04962, EC 1.3.1.10). Catalysed by enoyl-[acyl-carrier protein] reductase I: fabI.
* Decanoyl-[acp] + Malonyl-[acyl-carrier protein] => 3-Oxododecanoyl-[acp]. Decanoyl-[acp] + Malonyl-[acyl-carrier protein] <=> 3-Oxododecanoyl-[acp] + CO2 + Acyl-carrier protein (R04963, EC 2.3.1.179). Catalysed by 3-oxoacyl-[acyl-carrier-protein] synthase II: fabF.
* trans-Dodec-2-enoyl-[acp] => Dodecanoyl-[acyl-carrier protein]. Dodecanoyl-[acyl-carrier protein] + NAD+ <=> trans-Dodec-2-enoyl-[acp] + NADH + H+ (R04724, EC 1.3.1.9). Catalysed by enoyl-[acyl-carrier protein] reductase I: fabI.
* trans-Dodec-2-enoyl-[acp] => Dodecanoyl-[acyl-carrier protein]. Dodecanoyl-[acyl-carrier protein] + NADP+ <=> trans-Dodec-2-enoyl-[acp] + NADPH + H+ (R04725, EC 1.3.1.10). Catalysed by enoyl-[acyl-carrier protein] reductase I: fabI.
* Dodecanoyl-[acyl-carrier protein] + Malonyl-[acyl-carrier protein] => 3-Oxotetradecanoyl-[acp]. Dodecanoyl-[acyl-carrier protein] + Malonyl-[acyl-carrier protein] <=> 3-Oxotetradecanoyl-[acp] + CO2 + Acyl-carrier protein (R04726, EC 2.3.1.179). Catalysed by 3-oxoacyl-[acyl-carrier-protein] synthase II: fabF.
* trans-Tetradec-2-enoyl-[acp] => Tetradecanoyl-[acp]. Tetradecanoyl-[acp] + NAD+ <=> trans-Tetradec-2-enoyl-[acp] + NADH + H+ (R04966, EC 1.3.1.9). Catalysed by enoyl-[acyl-carrier protein] reductase I: fabI.
* trans-Tetradec-2-enoyl-[acp] => Tetradecanoyl-[acp]. Tetradecanoyl-[acp] + NADP+ <=> trans-Tetradec-2-enoyl-[acp] + NADPH + H+ (R04967, EC 1.3.1.10). Catalysed by enoyl-[acyl-carrier protein] reductase I: fabI.
* Tetradecanoyl-[acp] + Malonyl-[acyl-carrier protein] => 3-Oxohexadecanoyl-[acp]. Tetradecanoyl-[acp] + Malonyl-[acyl-carrier protein] <=> 3-Oxohexadecanoyl-[acp] + CO2 + Acyl-carrier protein (R04968, EC 2.3.1.179). Catalysed by 3-oxoacyl-[acyl-carrier-protein] synthase II: fabF.
* trans-Hexadec-2-enoyl-[acp] => Hexadecanoyl-[acp]. Hexadecanoyl-[acp] + NAD+ <=> trans-Hexadec-2-enoyl-[acp] + NADH + H+ (R04969, EC 1.3.1.9). Catalysed by enoyl-[acyl-carrier protein] reductase I: fabI.
* trans-Hexadec-2-enoyl-[acp] => Hexadecanoyl-[acp]. Hexadecanoyl-[acp] + NADP+ <=> trans-Hexadec-2-enoyl-[acp] + NADPH + H+ (R04970, EC 1.3.1.10). Catalysed by enoyl-[acyl-carrier protein] reductase I: fabI.
* 3-Oxopalmitoyl-CoA <=> Tetradecanoyl-CoA + Acetyl-CoA. Tetradecanoyl-CoA + Acetyl-CoA <=> CoA + 3-Oxopalmitoyl-CoA (R03991, EC 2.3.1.16). Catalysed by acetyl-CoA acyltransferase: fadA (KH172YL63_36450).
* 3-Oxotetradecanoyl-CoA <=> Lauroyl-CoA + Acetyl-CoA. Lauroyl-CoA + Acetyl-CoA <=> CoA + 3-Oxotetradecanoyl-CoA (R03858, EC 2.3.1.16). Catalysed by acetyl-CoA acyltransferase: fadA.
* 3-Oxododecanoyl-CoA <=> Decanoyl-CoA + Acetyl-CoA. Decanoyl-CoA + Acetyl-CoA <=> CoA + 3-Oxododecanoyl-CoA (R04742, EC 2.3.1.16). Catalysed by acetyl-CoA acyltransferase: fadA.
* 3-Oxodecanoyl-CoA <=> Octanoyl-CoA + Acetyl-CoA. Octanoyl-CoA + Acetyl-CoA <=> CoA + 3-Oxodecanoyl-CoA (R03778, EC 2.3.1.16). Catalysed by acetyl-CoA acyltransferase: fadA.
* 3-Oxooctanoyl-CoA <=> Hexanoyl-CoA + Acetyl-CoA. Hexanoyl-CoA + Acetyl-CoA <=> CoA + 3-Oxooctanoyl-CoA (R04747, EC 2.3.1.16). Catalysed by acetyl-CoA acyltransferase: fadA.
* Hexanoyl-CoA => trans-Hex-2-enoyl-CoA. Hexanoyl-CoA + FAD <=> trans-Hex-2-enoyl-CoA + FADH2 (R04751, EC 1.3.8.1). Catalysed by butyryl-CoA dehydrogenase: KH172YL63_40950.
* 3-Oxohexanoyl-CoA <=> Butanoyl-CoA + Acetyl-CoA. Acetyl-CoA + Butanoyl-CoA <=> CoA + 3-Oxohexanoyl-CoA (R01177, EC 2.3.1.16). Catalysed by acetyl-CoA acyltransferase: fadA.
* Butanoyl-CoA <=> Crotonoyl-CoA. Butanoyl-CoA + FAD <=> FADH2 + Crotonoyl-CoA (R01175, EC 1.3.8.1). Catalysed by butyryl-CoA dehydrogenase: KH172YL63_40950.
* Acetoacetyl-CoA <=> Acetyl-CoA. 2 Acetyl-CoA <=> CoA + Acetoacetyl-CoA (R00238, EC 2.3.1.16). Catalysed by acetyl-CoA acyltransferase: fadA.
* Acetyl-CoA => Malonyl-CoA. ATP + Acetyl-CoA + HCO3- <=> ADP + Orthophosphate + Malonyl-CoA (R00742, EC 6.4.1.2). Catalysed by acetyl-CoA carboxylase, biotin carboxylase subunit: accC (KH172YL63_28220).
* Acetyl-CoA + Malonyl-[acyl-carrier protein] => Acetoacetyl-[acp]. Acetyl-CoA + Malonyl-[acyl-carrier protein] <=> Acetoacetyl-[acp] + CoA + CO2 (R10707, EC 2.3.1.180). Catalysed by 3-oxoacyl-[acyl-carrier-protein] synthase III: fabHA (KH172YL63_11630).
* Hexadecanoyl-[acp] => 3-Oxostearoyl-[acp]. Hexadecanoyl-[acp] + Malonyl-[acyl-carrier protein] <=> 3-Oxostearoyl-[acp] + Acyl-carrier protein + CO2 (R07762, EC 2.3.1.179). Catalysed by 3-oxoacyl-[acyl-carrier-protein] synthase II: fabF.
* (2E)-Octadecenoyl-[acp] => Octadecanoyl-[acyl-carrier protein]. (2E)-Octadecenoyl-[acp] + NADH + H+ <=> Octadecanoyl-[acyl-carrier protein] + NAD+ (R07765, EC 1.3.1.9). Catalysed by enoyl-[acyl-carrier protein] reductase I: fabI.
